PWY66-377, PWY-7305 in an organism or community that the file does not name
Subsystem of Generated from BioCyc Pathway/Genome Database (bernardnguyen/RetSynth), a genome-scale metabolic model of an organism or community that the file does not name. It holds 3 reactions and 3 genes.

- cholesterol + oxygen + 2 a reduced adrenodoxin + 2 H+ => (22R)-hydroxycholesterol + H2O + 2 an oxidized adrenodoxin in the CCO-CYTOSOL. rxn01965, encoded by (AT3G50660) or (HS06719) or (G-10900).
- (22R)-hydroxycholesterol + oxygen + 2 a reduced adrenodoxin + 2 H+ => (20R,22R)-dihydroxycholesterol + H2O + 2 an oxidized adrenodoxin in the CCO-CYTOSOL. 22beta-Hydroxycholesterol:oxygen oxidoreductase, encoded by (HS06719) or (G-10900).
- (20R,22R)-dihydroxycholesterol + oxygen + 2 a reduced adrenodoxin + 2 H+ => pregnenolone + 4-methylpentanal + 2 an oxidized adrenodoxin + 2 H2O in the CCO-CYTOSOL. RXN66-339, encoded by (HS06719) or (G-10900).

Genes: HS06719, G-10900, AT3G50660